Nicotinate and nicotinamide metabolism in Actinomyces israelii
Subsystem of 1659.4 (emmamglass/PATHGENN), a genome-scale metabolic model of Actinomyces israelii. It holds 13 reactions and 16 genes.
The model file names no subsystems; reactions are grouped by the subsystem or pathway that their identifiers have in BiGG, VMH, KEGG or MetaCyc, so a group may be only a fragment of its pathway.
Gene identifiers with a prefix, such as air:NCTC12972_01286, appear to be sequence matches in KEGG and can belong to other species.

reaction | equation | compartment | EC | gene rule | PMID
rxn38181_c: NAD diphosphatase | H2O + NAD -> AMP + 2 H+ + Nicotinamide ribonucleotide | cytosol | 3.6.1.22, 3.6.1.9 | air:NCTC12972_01286 | -
rxn30860_c: Nicotinamide ribonucleotide phosphohydrolase | Nicotinamide ribonucleotide + H2O <-> N-Ribosylnicotinamide + Phosphate | cytosol | 3.1.3.5 | bana:BARAN1_0251 or air:NCTC12972_01900 or lxl:KDY119_03141 | -
rxn01646_c: N-Ribosylnicotinamide:orthophosphate ribosyltransferase | Phosphate + N-Ribosylnicotinamide <-> Nicotinamide + H+ + Ribose 1-phosphate | cytosol | 2.4.2.1 | air:NCTC12972_01814 or air:NCTC12972_01242 | -
rxn38280_c: Nicotinamidase | H2O + Nicotinamide <-> NH3 + Niacin | cytosol | 3.5.1.19, 3.5.1.4 | gah:GAH_00444 | -
rxn01647_c: Nicotinate D-ribonucleoside:orthophosphate ribosyltransferase | Nicotinate D-ribonucleoside + Phosphate <-> H+ + Niacin + Ribose 1-phosphate | cytosol | 2.4.2.1 | air:NCTC12972_01814 or air:NCTC12972_01242 | -
rxn31946_c: Nicotinate Phosphoribosyltransferase | PPi + Nicotinate ribonucleotide <-> PRPP + Niacin | cytosol | 2.4.2.11 | air:NCTC12972_00520 or aaxa:NCTC10138_01451 | -
rxn35311_c: Atp:Nicotinamide-Nucleotide Adenylyltransferase, Nucleus | ATP + Nicotinamide ribonucleotide <-> NAD + PPi | cytosol | 2.7.7.1, 2.7.7.18 | pacr:FXN63_12350 or air:NCTC12972_01080 or mul:MUL_3692 | -
rxn01669_c: Nicotinamide-D-ribonucleotide amidohydrolase | H2O + Nicotinamide ribonucleotide <-> NH3 + Nicotinate ribonucleotide | cytosol | 3.5.1.42 | air:NCTC12972_00569 | -
rxn02400_c: Nicotinate D-ribonucleotide phosphohydrolase | H2O + Nicotinate ribonucleotide -> Nicotinate D-ribonucleoside + Phosphate | cytosol | 3.1.3.5 | bana:BARAN1_0251 or air:NCTC12972_01900 or lxl:KDY119_03141 | -
rxn35310_c: Atp:Nicotinamide-Nucleotide Adenylyltransferase, Nucleus | ATP + Nicotinate ribonucleotide -> Deamido-NAD + PPi | cytosol | 2.7.7.1, 2.7.7.18 | pacr:FXN63_12350 or air:NCTC12972_01080 or mul:MUL_3692 | -
rxn02154_c: Deamino-NAD+ nucleotidohydrolase | H2O + Deamido-NAD <-> AMP + 2 H+ + Nicotinate ribonucleotide | cytosol | 3.6.1.22, 3.6.1.9 | air:NCTC12972_01286 | -
rxn33083_c: Nad(+) Synthase (Glutamine-Hydrolysing) | H2O + ATP + L-Glutamine + Deamido-NAD -> NAD + PPi + AMP + L-Glutamate + 2 H+ | cytosol | 6.3.5.1 | air:NCTC12972_01772 | -
rxn38696_c: Rxnbwi-19.X | ATP + NAD <-> NADP + ADP + H+ | cytosol | 2.7.1.23 | air:NCTC12972_00667 or ccro:CMC5_006030 | -

Genes: bana:BARAN1_0251, air:NCTC12972_01900, lxl:KDY119_03141, air:NCTC12972_01814, air:NCTC12972_01242, pacr:FXN63_12350, air:NCTC12972_01080, mul:MUL_3692, air:NCTC12972_00569, air:NCTC12972_01286, gah:GAH_00444, air:NCTC12972_00520, aaxa:NCTC10138_01451, air:NCTC12972_00667, ccro:CMC5_006030, air:NCTC12972_01772